1150298.0 (lanl/friendlyNets): Carbon fixation in photosynthetic organisms
Organism: Fusicatenibacter saccharivorans
3 reactions and 5 genes.
The model file names no subsystems; reactions are grouped by the subsystem or pathway that their identifiers have in BiGG, VMH, KEGG or MetaCyc, so a group may be only a fragment of its pathway.

- Sedoheptulose 1,7-bisphosphate <=> D-Erythrose4-phosphate + Glycerone-phosphate in the cytosol. Sedoheptulose 1,7-bisphosphate D-glyceraldehyde-3-phosphate-lyase (EC 4.1.2.-, 4.1.2.13), encoded by fba [WP_022461579.1].
- D-fructose-6-phosphate + Glyceraldehyde3-phosphate <=> D-Xylulose5-phosphate + D-Erythrose4-phosphate in the cytosol. D-Fructose 6-phosphate:D-glyceraldehyde-3-phosphate glycolaldehyde transferase (EC 2.2.1.1), encoded by WP_055220107.1 or PGS38_RS13195 [WP_055219295.1] or WP_055220109.1 or PGS38_RS13200 [WP_055219293.1].
- Phosphate + 6-O-phosphonato-beta-D-fructofuranose => H2O + Acetylphosphate + D-Erythrose4-phosphate in the cytosol. D-fructose-6-phosphate D-erythrose-4-phosphate-lyase (adding phosphate, acetyl-phosphate-forming) (EC 4.1.2.22), no gene assigned.

Genes: fba, WP_055220107.1, PGS38_RS13195, WP_055220109.1, PGS38_RS13200